One subsystem of iEcSMS35_1347 (pascalaldo/bigg_models_data), a genome-scale metabolic model of an organism or community that the file does not name: 17 reactions and 16 genes.
The model file names no subsystems; reactions are grouped by the subsystem or pathway that their identifiers have in BiGG, VMH, KEGG or MetaCyc, so a group may be only a fragment of its pathway.

1. dihydroxy-acid dehydratase (2,3-dihydroxy-3-methylbutanoate), EC 4.2.1.9
   (R)-2,3-Dihydroxy-3-methylbutanoate → 3-Methyl-2-oxobutanoate + H2O  (cytosol)
   Genes: EcSMS35_4137

2. 2-isopropylmalate synthase, EC 2.3.3.13
   3-Methyl-2-oxobutanoate + Acetyl-CoA + H2O → 3-Carboxy-3-hydroxy-4-methylpentanoate + CoA + H+  (cytosol)
   Genes: EcSMS35_0079

3. 2-isopropylmalate hydratase, EC 4.2.1.33
   2-Isopropylmaleate + H2O ⇌ 3-Carboxy-3-hydroxy-4-methylpentanoate  (cytosol)
   Genes: EcSMS35_0076 and EcSMS35_0077

4. valine transaminase, EC 2.6.1.42, 2.6.1.6
   2-Oxoglutarate + L-Valine ⇌ 3-Methyl-2-oxobutanoate + L-Glutamate  (cytosol)
   Genes: EcSMS35_4136

5. Valine-pyruvate aminotransferase, EC 2.6.1.66
   3-Methyl-2-oxobutanoate + L-Alanine ⇌ Pyruvate + L-Valine  (cytosol)
   Genes: EcSMS35_3895

6. 2-aceto-2-hydroxybutanoate synthase, EC 2.2.1.6
   2-Oxobutanoate + H+ + Pyruvate → (S)-2-Aceto-2-hydroxybutanoate + CO2  (cytosol)
   Genes: (EcSMS35_4037 and EcSMS35_4038) or (EcSMS35_0083 and EcSMS35_0084)

7. ketol-acid reductoisomerase (2-Acetolactate), EC 1.1.1.86
   (S)-2-Aceto-2-hydroxybutanoate + H+ + NADPH ⇌ (R)-2,3-Dihydroxy-3-methylpentanoate + NADP+  (cytosol)
   Genes: EcSMS35_4140

8. Dihydroxy-acid dehydratase (2,3-dihydroxy-3-methylpentanoate), EC 4.2.1.9
   (R)-2,3-Dihydroxy-3-methylpentanoate → (S)-3-Methyl-2-oxopentanoate + H2O  (cytosol)
   Genes: EcSMS35_4137

9. isoleucine transaminase, EC 2.6.1.42
   2-Oxoglutarate + L-Isoleucine ⇌ (S)-3-Methyl-2-oxopentanoate + L-Glutamate  (cytosol)
   Genes: EcSMS35_4136

10. leucine transaminase (irreversible), EC 2.6.1.42, 2.6.1.6, 2.6.1.67
   4-Methyl-2-oxopentanoate + L-Glutamate → 2-Oxoglutarate + L-Leucine  (cytosol)
   Genes: EcSMS35_4136 or EcSMS35_4515

11. acetolactate synthase, EC 2.2.1.6
   H+ + 2 Pyruvate → (S)-2-Acetolactate + CO2  (cytosol)
   Genes: (EcSMS35_4037 and EcSMS35_4038) or (EcSMS35_0083 and EcSMS35_0084)

12. ketol-acid reductoisomerase (2,3-dihydroxy-3-methylbutanoate), EC 1.1.1.383, 1.1.1.86
   (R)-2,3-Dihydroxy-3-methylbutanoate + NADP+ ⇌ (S)-2-Acetolactate + H+ + NADPH  (cytosol)
   Genes: EcSMS35_4140

13. 3-isopropylmalate dehydrogenase, EC 1.1.1.85
   3-Carboxy-2-hydroxy-4-methylpentanoate + NAD+ → 3-Carboxy-4-methyl-2-oxopentanoate + H+ + NADH  (cytosol)
   Genes: EcSMS35_0078

14. 2-Oxo-4-methyl-3-carboxypentanoate decarboxylation, EC 1.1.1.85
   3-Carboxy-4-methyl-2-oxopentanoate + H+ → 4-Methyl-2-oxopentanoate + CO2  (cytosol)
   Genes: none (spontaneous)

15. 3-isopropylmalate dehydratase, EC 4.2.1.33
   3-Carboxy-2-hydroxy-4-methylpentanoate ⇌ 2-Isopropylmaleate + H2O  (cytosol)
   Genes: EcSMS35_0076 and EcSMS35_0077

16. L-threonine deaminase, EC 4.3.1.19
   L-Threonine → 2-Oxobutanoate + Ammonium  (cytosol)
   Genes: EcSMS35_3413 or EcSMS35_4139

17. 3-hydroxyisobutyryl-CoA hydrolase, EC 3.1.2.4
   (S)-3-Hydroxyisobutyryl-CoA + H2O → 3-Hydroxy-2-methylpropanoate + CoA + H+  (cytosol)
   Genes: EcSMS35_4679

Genes: EcSMS35_4037, EcSMS35_4038, EcSMS35_0083, EcSMS35_0084, EcSMS35_4137, EcSMS35_4136, EcSMS35_0078, EcSMS35_0076, EcSMS35_0077, EcSMS35_0079, EcSMS35_4140, EcSMS35_4515, EcSMS35_3413, EcSMS35_4139, EcSMS35_3895, EcSMS35_4679

Subsystem: Valine, leucine, and isoleucine metabolism